A KEGG organism pathway
Organism: Klebsiella michiganensis RC10 (Prokaryotes > Bacteria > Enterobacteria > Klebsiella)
Genes are placed on KEGG's reference pathway by orthology. The organism may not use every step.

## Reaction sequence 1
1) D-Galactose <=> alpha-D-Galactose (R10619, EC 5.1.3.3). Catalysed by aldose 1-epimerase: galM (VW41_06110), VW41_17245.
2) alpha-D-Galactose => alpha-D-Galactose 1-phosphate. ATP + alpha-D-Galactose <=> ADP + alpha-D-Galactose 1-phosphate (R01092, EC 2.7.1.6). Catalysed by galactokinase: VW41_06115.
3) alpha-D-Galactose 1-phosphate + UDP-glucose <=> UDP-alpha-D-galactose + D-Glucose 1-phosphate. UDP-glucose + alpha-D-Galactose 1-phosphate <=> D-Glucose 1-phosphate + UDP-alpha-D-galactose (R00955, EC 2.7.7.12). Catalysed by UDPglucose--hexose-1-phosphate uridylyltransferase: VW41_06120.
4) UDP-alpha-D-galactose <=> UDP-glucose. UDP-glucose <=> UDP-alpha-D-galactose (R00291, EC 5.1.3.2). Catalysed by UDP-glucose 4-epimerase: VW41_06125.

## Reaction sequence 2
1) D-Galactonate => 2-Dehydro-3-deoxy-D-galactonate. D-Galactonate <=> 2-Dehydro-3-deoxy-D-galactonate + H2O (R03033, EC 4.2.1.6). Catalysed by galactonate dehydratase: VW41_22915.
2) 2-Dehydro-3-deoxy-D-galactonate => 2-Dehydro-3-deoxy-6-phospho-D-galactonate. ATP + 2-Dehydro-3-deoxy-D-galactonate <=> ADP + 2-Dehydro-3-deoxy-6-phospho-D-galactonate (R03387, EC 2.7.1.58). Catalysed by 2-dehydro-3-deoxygalactonokinase: VW41_22925, VW41_01145, VW41_03280.
3) 2-Dehydro-3-deoxy-6-phospho-D-galactonate => D-Glyceraldehyde 3-phosphate. 2-Dehydro-3-deoxy-6-phospho-D-galactonate <=> Pyruvate + D-Glyceraldehyde 3-phosphate (R01064, EC 4.1.2.21). Catalysed by 2-dehydro-3-deoxyphosphogalactonate aldolase: VW41_22920, VW41_01150, VW41_03275.
4) D-Glyceraldehyde 3-phosphate => 3-Phospho-D-glyceroyl phosphate. D-Glyceraldehyde 3-phosphate + Orthophosphate + NAD+ <=> 3-Phospho-D-glyceroyl phosphate + NADH + H+ (R01061, EC 1.2.1.12). Catalysed by glyceraldehyde 3-phosphate dehydrogenase (phosphorylating): VW41_08750, VW41_12830.
5) 3-Phospho-D-glyceroyl phosphate => 3-Phospho-D-glycerate. ATP + 3-Phospho-D-glycerate <=> ADP + 3-Phospho-D-glyceroyl phosphate (R01512, EC 2.7.2.3). Catalysed by phosphoglycerate kinase: VW41_20035.

## Further reactions
D-Tagatose <=> D-Tagatose 6-phosphate. ATP + D-Tagatose <=> ADP + D-Tagatose 6-phosphate (R02927, EC 2.7.1.101). Catalysed by tagatose kinase: VW41_10230.
D-Tagatose 6-phosphate <=> D-Tagatose 1,6-bisphosphate. D-Tagatose 6-phosphate + ATP <=> D-Tagatose 1,6-bisphosphate + ADP (R03236, EC 2.7.1.11). Catalysed by 6-phosphofructokinase 1: VW41_00350; 6-phosphofructokinase 2: VW41_08965.
D-Tagatose 1,6-bisphosphate <=> Glycerone phosphate + D-Glyceraldehyde 3-phosphate (R01069, EC 4.1.2.40). Catalysed by tagatose 1,6-diphosphate aldolase GatY/KbaY: kbaY (VW41_01515), kbaY (VW41_10220); D-tagatose-1,6-bisphosphate aldolase subunit GatZ/KbaZ: VW41_01550.
D-Tagatose 6-phosphate <=> D-Tagatose 1,6-bisphosphate. CTP + D-Tagatose 6-phosphate <=> CDP + D-Tagatose 1,6-bisphosphate (R03237, EC 2.7.1.11). Catalysed by 6-phosphofructokinase 1: VW41_00350; 6-phosphofructokinase 2: VW41_08965.
D-Tagatose 6-phosphate <=> D-Tagatose 1,6-bisphosphate. UTP + D-Tagatose 6-phosphate <=> UDP + D-Tagatose 1,6-bisphosphate (R03238, EC 2.7.1.11). Catalysed by 6-phosphofructokinase 1: VW41_00350; 6-phosphofructokinase 2: VW41_08965.
D-Tagatose 6-phosphate <=> D-Tagatose 1,6-bisphosphate. ITP + D-Tagatose 6-phosphate <=> IDP + D-Tagatose 1,6-bisphosphate (R03239, EC 2.7.1.11). Catalysed by 6-phosphofructokinase 1: VW41_00350; 6-phosphofructokinase 2: VW41_08965.
Lactose => alpha-D-Glucose + D-Galactose. Lactose + H2O <=> alpha-D-Glucose + D-Galactose (R01678, EC 3.2.1.23). Catalysed by beta-galactosidase: lacZ (VW41_11395).
alpha-D-Glucose <=> alpha-D-Glucose 6-phosphate. ATP + alpha-D-Glucose <=> ADP + alpha-D-Glucose 6-phosphate (R01786, EC 2.7.1.2). Catalysed by glucokinase: glk (VW41_16120).
Galactan => D-Galactose. Galactan + H2O <=> D-Galactose + Galactan (R01105, EC 3.2.1.23). Catalysed by beta-galactosidase: lacZ.
alpha-D-Galactosyl-(1->3)-1D-myo-inositol <=> D-Galactose + myo-Inositol. alpha-D-Galactosyl-(1->3)-1D-myo-inositol + H2O <=> myo-Inositol + D-Galactose (R01194, EC 3.2.1.22). Catalysed by alpha-galactosidase: VW41_08360.
Raffinose => Sucrose. Raffinose + H2O <=> D-Galactose + Sucrose (R01103, EC 3.2.1.22). Catalysed by alpha-galactosidase: VW41_08360.
Sucrose => D-Glucose + D-Fructose. Sucrose + H2O <=> D-Fructose + D-Glucose (R00801, EC 3.2.1.20, 3.2.1.26). Catalysed by alpha-glucosidase: VW41_04670, VW41_15115; beta-fructofuranosidase: VW41_11285, VW41_16825.
Raffinose => Melibiose. Raffinose + H2O <=> Melibiose + D-Fructose (R02410, EC 3.2.1.26). Catalysed by beta-fructofuranosidase: VW41_11285, VW41_16825.
Melibiose => D-Galactose + D-Glucose. Melibiose + H2O <=> D-Galactose + D-Glucose (R01101, EC 3.2.1.22). Catalysed by alpha-galactosidase: VW41_08360.
Stachyose => D-Galactose + Raffinose. Stachyose + H2O <=> Raffinose + D-Galactose (R03634, EC 3.2.1.22). Catalysed by alpha-galactosidase: VW41_08360.
Stachyose => D-Gal alpha 1->6D-Gal alpha 1->6D-Glucose. Stachyose + H2O <=> D-Gal alpha 1->6D-Gal alpha 1->6D-Glucose + D-Fructose (R03635, EC 3.2.1.26). Catalysed by beta-fructofuranosidase: VW41_11285, VW41_16825.
D-Gal alpha 1->6D-Gal alpha 1->6D-Glucose => Melibiose + D-Galactose. D-Gal alpha 1->6D-Gal alpha 1->6D-Glucose + H2O <=> D-Galactose + Melibiose (R05549, EC 3.2.1.22). Catalysed by alpha-galactosidase: VW41_08360.
D-Glucose 1-phosphate <=> UDP-glucose. UTP + D-Glucose 1-phosphate <=> Diphosphate + UDP-glucose (R00289, EC 2.7.7.9). Catalysed by UTP--glucose-1-phosphate uridylyltransferase: VW41_14675, VW41_12485.
D-Glucose 1-phosphate <=> alpha-D-Glucose 6-phosphate (R00959, EC 5.4.2.2). Catalysed by phosphoglucomutase: VW41_05900.
3-beta-D-Galactosyl-sn-glycerol <=> Glycerol + D-Galactose. 3-beta-D-Galactosyl-sn-glycerol + H2O <=> D-Galactose + Glycerol (R01104, EC 3.2.1.22). Catalysed by alpha-galactosidase: VW41_08360.
Epimelibiose <=> D-Mannose + D-Galactose. Epimelibiose + H2O <=> D-Mannose + D-Galactose (R01329, EC 3.2.1.22). Catalysed by alpha-galactosidase: VW41_08360.
Melibiitol <=> D-Sorbitol + D-Galactose. Melibiitol + H2O <=> D-Sorbitol + D-Galactose (R02926, EC 3.2.1.22). Catalysed by alpha-galactosidase: VW41_08360.
N-Acetyl-D-galactosamine => N-Acetyl-D-galactosamine 6-phosphate. N-Acetyl-D-galactosamine + Protein N(pi)-phospho-L-histidine <=> N-Acetyl-D-galactosamine 6-phosphate + Protein histidine (R08366, EC 2.7.1.-). Catalysed by N-acetylgalactosamine PTS system EIIA component: VW41_01530; N-acetylgalactosamine PTS system EIIB component: VW41_01545; N-acetylgalactosamine PTS system EIIC component: VW41_01540; N-acetylgalactosamine PTS system EIID component: VW41_01535.
D-Galactosamine 6-phosphate => D-Tagatose 6-phosphate. D-Galactosamine 6-phosphate + H2O <=> D-Tagatose 6-phosphate + Ammonia (R08365, EC 3.5.99.-). Catalysed by D-galactosamine 6-phosphate deaminase/isomerase: VW41_01520.
D-Galactosamine => D-Galactosamine 6-phosphate. D-Galactosamine + Protein N(pi)-phospho-L-histidine <=> D-Galactosamine 6-phosphate + Protein histidine (R08367, EC 2.7.1.-). Catalysed by N-acetylgalactosamine PTS system EIIA component: VW41_01530.

Name of this pathway: Galactose metabolism - Klebsiella michiganensis RC10
KEGG pathway kmi00052
Class: Metabolism > Carbohydrate metabolism

## Modules complete in this genome
Galactonate degradation, De Ley-Doudoroff pathway, galactonate => glycerate-3P (M00552)
Galactose degradation, Leloir pathway, galactose => alpha-D-glucose-1P (M00632)
UDP-Gal biosynthesis, Gal => UDP-Gal (M00554)
